One subsystem of KBase model GCF_000495935.2, a genome-scale metabolic model of Elizabethkingia anophelis NUHP1: 10 reactions and 5 genes.
The model file names no subsystems; reactions are grouped by the subsystem or pathway that their identifiers have in BiGG, VMH, KEGG or MetaCyc, so a group may be only a fragment of its pathway.

reaction | equation | compartment | EC | gene rule | PMID
(R)-Mevalonate:NADP+ oxidoreductase (CoA acylating) | 2 NADPH + 2 H+ + HMG-CoA → 2 NADP + CoA + Mevalonic acid | cytosol | 1.1.1.34 | - | -
ATP:(R)-mevalonate 5-phosphotransferase | ATP + Mevalonic acid ⇌ ADP + H+ + 5-phosphomevalonate | cytosol | 2.7.1.36 | BD94_RS09970 | -
ATP:(R)-5-phosphomevalonate phosphotransferase | ATP + H+ + 5-phosphomevalonate → ADP + 5-diphosphomevalonate | cytosol | 2.7.4.2 | - | -
ATP:(R)-5-diphosphomevalonate carboxy-lyase (adding ATP; isopentenyl-diphosphate-forming) | ATP + 5-diphosphomevalonate → ADP + Phosphate + CO2 + Isopentenyldiphosphate | cytosol | 4.1.1.33 | BD94_RS15210 | -
trans,trans-Farnesyl-diphosphate:isopentenyl-diphosphate farnesyltranstransferase | Isopentenyldiphosphate + Farnesyldiphosphate → PPi + H+ + Geranylgeranyl diphosphate | cytosol | 2.5.1.29 | BD94_RS07110 | -
Isopentenyl-diphosphate delta3-delta2-isomerase | Isopentenyldiphosphate ⇌ DMAPP | cytosol | 5.3.3.2 | BD94_RS10125 | -
Dimethylallyl-diphosphate:isopentenyl-diphosphate | Isopentenyldiphosphate + DMAPP → PPi + H+ + Geranyldiphosphate | cytosol | 2.5.1.1 | BD94_RS07110 | -
Geranyl-diphosphate:isopentenyl-diphosphate geranyltrans-transferase | Isopentenyldiphosphate + Geranyldiphosphate → PPi + H+ + Farnesyldiphosphate | cytosol | 2.5.1.10 | BD94_RS07110 | -
Undecaprenyl diphosphate synthase | 8 Isopentenyldiphosphate + Farnesyldiphosphate ⇌ 8 PPi + 8 H+ + Bactoprenyl diphosphate | cytosol | 2.5.1.31 | BD94_RS00990 | -
(2E,6E)-farnesyl-diphosphate:isopentenyl-diphosphate farnesyltranstransferase (adding 3 isopentenyl units) | 3 Isopentenyldiphosphate + Farnesyldiphosphate → 3 PPi + 3 H+ + all-trans-Hexaprenyl diphosphate | cytosol | 2.5.1.83 | - | -

Genes: BD94_RS07110, BD94_RS10125, BD94_RS15210, BD94_RS09970, BD94_RS00990

Subsystem: Terpenoid backbone biosynthesis